1502.338 (emmamglass/PATHGENN): Arginine and proline metabolism
Organism: Clostridium perfringens
25 reactions and 31 genes.
The model file names no subsystems; reactions are grouped by the subsystem or pathway that their identifiers have in BiGG, VMH, KEGG or MetaCyc, so a group may be only a fragment of its pathway.
The model names genes by KEGG entries, such as fpla:A4U99_07255. These are probably homologs, not this organism's own genes.

1. 1-pyrroline-5-carboxylate reductase (rxn38909_c), EC 1.5.1.2
   L-Proline + NADP <-> 1-Pyrroline-5-carboxylate + NADPH + 2 H+  (cytosol)
   Genes: fpla:A4U99_07255 or cpr:CPR_2647

2. 1-pyrroline-5-carboxylate reductase (rxn38910_c), EC 1.5.1.2
   NAD + L-Proline <-> NADH + 2 H+ + 1-Pyrroline-5-carboxylate  (cytosol)
   Genes: fpla:A4U99_07255 or cpr:CPR_2647

3. HPROa (rxn30397_c), EC 1.5.1.2
   trans-4-Hydroxy-L-proline + NAD <-> 3-Hydroxy-L-1-pyrroline-5-carboxylate + NADH + 2 H+  (cytosol)
   Genes: fpla:A4U99_07255 or cpr:CPR_2647

4. L-hydroxyproline dehydrogenase (NADP) (rxn30398_c), EC 1.5.1.2
   NADP + trans-4-Hydroxy-L-proline <-> NADPH + 2 H+ + 3-Hydroxy-L-1-pyrroline-5-carboxylate  (cytosol)
   Genes: fpla:A4U99_07255 or cpr:CPR_2647

5. 4-Guanidinobutanamide amidohydrolase (rxn38142_c), EC 3.5.1.4
   4-Guanidinobutanamide + H2O -> 4-Guanidinobutanoate + NH3  (cytosol)
   Genes: lagg:B0E33_10030

6. L-Arginine:4-Aminobutanoate Amidinotransferase (rxn01461_c), EC 2.1.4.1
   GABA + L-Arginine <-> 4-Guanidinobutanoate + Ornithine  (cytosol)
   Genes: lme:LEUM_0821

7. Carbamoyl-phosphate:L-ornithine carbamoyltransferase (rxn28051_c), EC 2.1.3.3
   Ornithine + Carbamoylphosphate -> Citrulline + Phosphate + H+  (cytosol)
   Genes: csci:HDCHBGLK_00892 or cpe:CPE0169

8. Ornithine Decarboxylase (rxn31977_c), EC 4.1.1.17
   Ornithine + H+ -> CO2 + Putrescine  (cytosol)
   Genes: nsh:GXM_10276

9. Acetyl-Coa:Putrescine N-Acetyltransferase (rxn00855_c), EC 2.3.1.57
   Acetyl-CoA + Putrescine -> N-Acetylputrescine + CoA + H+  (cytosol)
   Genes: seon:BWZ22_00150 or shv:AAT16_09325 or cat:CA2559_12768 or bcoh:BC6307_08935

10. Creatinine iminohydrolase (rxn02090_c), EC 3.5.4.1, 3.5.4.21
   Creatinine + H2O + H+ <-> N-Methylhydantoin + NH3  (cytosol)
   Genes: cpe:CPE0756 or loki:Lokiarch_40350

11. ARGDC (rxn35371_c), EC 4.1.1.19
   L-Arginine + H+ <-> CO2 + Agmatine  (cytosol)
   Genes: cale:FDN13_06975 or csb:CLSA_c07750

12. Agmatinase (rxn33452_c), EC 3.5.3.11
   Agmatine + H2O -> Urea + Putrescine  (cytosol)
   Genes: cpe:CPE0551

13. Proline Racemase (rxn00933_c), EC 5.1.1.4
   L-Proline -> D-Proline  (cytosol)
   Genes: hdi:HDIA_0807

14. Creatinine amidohydrolase (rxn01374_c), EC 3.5.2.10
   Creatinine + H2O <-> Creatine  (cytosol)
   Genes: cpf:CPF_0751 or crs:FQB35_12790

15. L-erythro-4-Hydroxyglutamate:2-oxoglutarate aminotransferase (rxn32253_c), EC 2.6.1.1, 2.6.1.23
   (2S,4R)-2-amino-4-hydroxypentanedioate + 2-Oxoglutarate <-> (2R)-2-hydroxy-4-oxopentanedioate + L-Glutamate  (cytosol)
   Genes: cpe:CPE1670

16. Amino-Acid N-Acetyltransferase (rxn33610_c), EC 2.3.1.1
   Acetyl-CoA + L-Glutamate -> N-Acetyl-L-glutamate + CoA + H+  (cytosol)
   Genes: ade:Adeh_1022 or pbut:DTO10_04795 or vhr:AL538_02755 or dsy:DSY1415

17. ATP-L-glutamate 5-phosphotransferase (rxn38123_c), EC 2.7.2.11
   ATP + L-Glutamate <-> L-Glutamyl 5-phosphate + ADP  (cytosol)
   Genes: cpe:CPE2579

18. Glutamate-5-Semialdehyde Dehydrogenase, Glyoxysome (rxn34567_c), EC 1.2.1.41
   NADPH + H+ + L-Glutamyl 5-phosphate -> L-Glutamate5-semialdehyde + NADP + Phosphate  (cytosol)
   Genes: cpf:CPF_2903

19. ARGININE-DEIMINASE-RXN (rxn33448_c), EC 3.5.3.6
   H2O + L-Arginine -> NH3 + Citrulline  (cytosol)
   Genes: cpr:CPR_0157

20. rxn05124 (rxn05124_c), EC 1.4.3.-, 1.4.3.M3
   gamma-L-Glutamylputrescine + H2O + O2 -> gamma-glutamyl-gamma-butyraldehyde + NH3 + H2O2  (cytosol)
   Genes: bac:BamMC406_5161

21. Atp:L-Arginine Nomega-Phosphotransferase (rxn00396_c), EC 2.7.3.3
   ATP + L-Arginine <-> Phosphoarginine + ADP + H+  (cytosol)
   Genes: alp:LPB137_00180

22. N4-Acetylaminobutanal:NAD+ oxidoreductase (rxn33696_c), EC 1.2.1.3
   N4-Acetylaminobutanal + H2O + NAD <-> 4-Acetamidobutanoate + NADH + 2 H+  (cytosol)
   Genes: cpf:CPF_2610

23. 4-Aminobutyraldehyde:NAD+ oxidoreductase (rxn33132_c), EC 1.2.1.3
   4-Aminobutanal + H2O + NADP <-> NADPH + 2 H+ + GABA  (cytosol)
   Genes: cpf:CPF_2610

24. 1-pyrroline dehydrogenase (rxn30209_c), EC 1.2.1.-, 1.2.1.19, 1.2.1.3
   H2O + NAD + 4-Aminobutanal <-> NADH + 2 H+ + GABA  (cytosol)
   Genes: cpf:CPF_2610

25. Urea-1-carboxylate amidohydrolase (rxn00002_c), EC 3.5.1.54
   Allophanate + H2O + 3 H+ -> 2 CO2 + 2 NH3  (cytosol)
   Genes: ndp:E2C04_14660